One subsystem of AGORA2 Escherichia coli str K 12 substr MG1655, a genome-scale metabolic model of Escherichia coli str K 12 substr MG1655, version 2.01: 17 reactions and 19 genes.

1. arabinose-5-phosphate isomerase, EC 5.3.1.13
   D-ribulose 5-phosphate(2-) <-> D-Arabinose 5-phosphate  (cytosol)
   Genes: 511145.12.peg.3291

2. altronate hydrolase, EC 4.2.1.7
   D-Altronate -> 2-Dehydro-3-deoxy-D-gluconate + Water  (cytosol)
   Genes: 511145.12.peg.3186

3. 2-dehydro-3-deoxygluconokinase, EC 2.7.1.178, 2.7.1.45
   2-Dehydro-3-deoxy-D-gluconate + ATP -> 2-Dehydro-3-deoxy-D-gluconate 6-phosphate + ADP + proton  (cytosol)
   Genes: 511145.12.peg.3636

4. L-arabinose isomerase, EC 5.3.1.4
   L-arabinose <-> L-Ribulose  (cytosol)
   Genes: 511145.12.peg.64

5. glucuronate isomerase (D-glucuronate), EC 5.3.1.12
   D-glucuronate <-> D-Fructuronate  (cytosol)
   Genes: 511145.12.peg.3187

6. Mannonate oxidoreductase, EC 1.1.1.57
   D-Mannonate + Nicotinamide adenine dinucleotide <-> D-Fructuronate + proton + Nicotinamide adenine dinucleotide - reduced  (cytosol)
   Genes: 511145.12.peg.1612 or 511145.12.peg.2260 or 511145.12.peg.4464

7. glucuronate isomerase (D-galacturonate), EC 5.3.1.12
   D-Galacturonate <-> D-Tagaturonate  (cytosol)
   Genes: 511145.12.peg.3187

8. tagaturonate reductase, EC 1.1.1.58
   D-Altronate + Nicotinamide adenine dinucleotide <-> proton + Nicotinamide adenine dinucleotide - reduced + D-Tagaturonate  (cytosol)
   Genes: 511145.12.peg.1589

9. 3-keto-L-gulonate 6-phosphate decarboxylase, EC 4.1.1.85
   3-keto-L-gulonate-6-phosphate + proton -> Carbon dioxide + L-Xylulose 5-phosphate  (cytosol)
   Genes: 511145.12.peg.4328

10. L-ribulose-5-phosphate 3-epimerase, EC 5.1.3.22, 5.-.-.-
   L-Ribulose 5-phosphate <-> L-Xylulose 5-phosphate  (cytosol)
   Genes: 511145.12.3479_38.peg or 511145.12.4329_37.peg

11. D-mannonate hydrolyase, EC 4.2.1.8
   D-Mannonate -> 2-Dehydro-3-deoxy-D-gluconate + Water  (cytosol)
   Genes: 511145.12.peg.4463

12. L-ribulose-phosphate 4-epimerase, EC 5.1.3.4
   L-Ribulose 5-phosphate <-> D-xylulose 5-phosphate(2-)  (cytosol)
   Genes: 511145.12.peg.3698 or 511145.12.peg.63

13. Rhamnulokinase, EC 2.7.1.5
   ATP + L-xylulose <-> ADP + proton + L-Xylulose 1-phosphate  (cytosol)
   Genes: 511145.12.peg.4019

14. UDPglucoseNAD+ oxidoreductase, EC 1.1.1.22
   Water + 2 Nicotinamide adenine dinucleotide + UDPglucose <-> 3 proton + 2 Nicotinamide adenine dinucleotide - reduced + UDP-D-glucuronate  (cytosol)
   Genes: 511145.12.peg.2105

15. xylose isomerase, EC 5.3.1.5
   aldehydo-D-xylose <-> D-xylulose  (cytosol)
   Genes: 511145.12.peg.3680

16. 3-Dehydro-L-gulonate:NAD+ 2-oxidoreductase, EC 1.1.1.130
   3-dehydro-L-gulonate + Nicotinamide adenine dinucleotide phosphate <-> (4R,5S)-4,5,6-trihydroxy-2,3-dioxohexanoate + proton + Nicotinamide adenine dinucleotide phosphate - reduced  (cytosol)
   Genes: 511145.12.peg.3690

17. 2,3 dioxo-L-gulonate reductase, EC 1.1.1.-
   (4R,5S)-4,5,6-trihydroxy-2,3-dioxohexanoate + proton + Nicotinamide adenine dinucleotide - reduced -> 3-dehydro-L-gulonate + Nicotinamide adenine dinucleotide  (cytosol)
   Genes: 511145.12.peg.3690

Subsystem: Pentose and glucuronate interconversions